One subsystem of KBase model GCF_000317675.1, a genome-scale metabolic model of Cyanobacterium aponinum PCC 10605: 43 reactions and 8 genes.
The model file names no subsystems; reactions are grouped by the subsystem or pathway that their identifiers have in BiGG, VMH, KEGG or MetaCyc, so a group may be only a fragment of its pathway.

- ATP + 1,2-Diacyl-sn-glycerol ditetradec-7-enoyl ⇌ ADP + 1,2-ditetradec-7-enoyl-sn-glycerol 3-phosphate in the cytosol. diacylglycerol kinase (n-C14:1) (EC 2.7.1.107), encoded by CYAN10605_RS04855.
- CTP + 1,2-ditetradec-7-enoyl-sn-glycerol 3-phosphate ⇌ PPi + H+ + CDP-1,2-ditetradec-7-enoylglycerol in the cytosol. CDP-diacylglycerol synthetase (n-C14:1) (EC 2.7.7.41), encoded by CYAN10605_RS08370.
- Glycerol-3-phosphate + CDP-1,2-ditetradec-7-enoylglycerol ⇌ CMP + Phosphatidylglycerophosphate ditetradec-7-enoyl in the cytosol. Phosphatidylglycerol synthase (n-C14:1) (EC 2.7.8.5), encoded by CYAN10605_RS14715.
- H2O + Glycerophosphoglycerol → H+ + Glycerol-3-phosphate + Glycerol in the cytosol. Glycerophosphodiester phosphodiesterase (Glycerophosphoglycerol) (EC 3.1.4.46), encoded by CYAN10605_RS10880.
- NADP + Glycerol-3-phosphate ⇌ NADPH + H+ + Glycerone-phosphate in the cytosol. sn-Glycerol-3-phosphate:NADP+ 2-oxidoreductase (EC 1.1.1.94), encoded by CYAN10605_RS16050.
- NAD + Glycerol-3-phosphate ⇌ NADH + H+ + Glycerone-phosphate in the cytosol. sn-Glycerol-3-phosphate:NAD+ 2-oxidoreductase (EC 1.1.1.8, 1.1.1.94), encoded by CYAN10605_RS16050.
- H+ + Glycerol-3-phosphate + Octadecanoyl-ACP → ACP + 1-octadecanoyl-sn-glycerol 3-phosphate in the cytosol. glycerol-3-phosphate acyltransferase (C18:0) (EC 2.3.1.15), encoded by CYAN10605_RS08835 and CYAN10605_RS07555.
- 2 H+ + Octadecanoyl-ACP + 1-octadecanoyl-sn-glycerol 3-phosphate → ACP + 1,2-dioctadecanoyl-sn-glycerol 3-phosphate in the cytosol. 1-octadecanoyl-sn-glycerol 3-phosphate O-acyltransferase (n-C18:0) (EC 2.3.1.51), encoded by CYAN10605_RS01905.
- CTP + 1,2-dioctadecanoyl-sn-glycerol 3-phosphate ⇌ PPi + H+ + CDP-1,2-dioctadecanoylglycerol in the cytosol. CDP-diacylglycerol synthetase (n-C18:0) (EC 2.7.7.41), encoded by CYAN10605_RS08370.
- Glycerol-3-phosphate + CDP-1,2-dioctadecanoylglycerol ⇌ CMP + Phosphatidylglycerophosphate dioctadecanoyl in the cytosol. Phosphatidylglycerol synthase (n-C18:0) (EC 2.7.8.5), encoded by CYAN10605_RS14715.
- H2O + Phosphatidylglycerophosphate dioctadecanoyl → Phosphate + H+ + Phosphatidylglycerol dioctadecanoyl in the cytosol. phosphatidylglycerol phosphate phosphatase (n-C18:0) (EC 3.1.3.27), no gene assigned.
- L-Serine + CDP-1,2-dioctadecanoylglycerol → CMP + 2 H+ + phosphatidylserine dioctadecanoyl in the cytosol. Phosphatidylserine syntase (n-C18:0) (EC 2.7.8.8), no gene assigned.
- 2 H+ + phosphatidylserine dioctadecanoyl → CO2 + phosphatidylethanolamine dioctadecanoyl in the cytosol. Phosphatidylserine decarboxylase (n-C18:0) (EC 4.1.1.65), no gene assigned.
- ATP + 1,2-Diacyl-sn-glycerol dioctadecanoyl ⇌ ADP + 1,2-dioctadecanoyl-sn-glycerol 3-phosphate in the cytosol. diacylglycerol kinase (n-C18:0) (EC 2.7.1.107), encoded by CYAN10605_RS04855.
- Glycerol-3-phosphate + CDP-1,2-dihexadecanoylglycerol ⇌ CMP + Phosphatidylglycerophosphate dihexadecanoyl in the cytosol. Phosphatidylglycerol synthase (n-C16:0) (EC 2.7.8.5), encoded by CYAN10605_RS14715.
- Glycerol-3-phosphate + CDP-1,2-dioctadec-11-enoylglycerol ⇌ CMP + Phosphatidylglycerophosphate dioctadec-11-enoyl in the cytosol. Phosphatidylglycerol synthase (n-C18:1) (EC 2.7.8.5), encoded by CYAN10605_RS14715.
- Glycerol-3-phosphate + Dodecanoyl-ACP → ACP + 1-dodecanoyl-sn-glycerol 3-phosphate in the cytosol. glycerol-3-phosphate acyltransferase (C12:0) (EC 2.3.1.15), encoded by CYAN10605_RS08835 and CYAN10605_RS07555.
- H+ + Dodecanoyl-ACP + 1-dodecanoyl-sn-glycerol 3-phosphate → ACP + 1,2-didodecanoyl-sn-glycerol 3-phosphate in the cytosol. 1-tetradecanoyl-sn-glycerol 3-phosphate O-acyltransferase (n-C12:0) (EC 2.3.1.51), encoded by CYAN10605_RS01905.
- CTP + 1,2-didodecanoyl-sn-glycerol 3-phosphate ⇌ PPi + H+ + CDP-1,2-didodecanoylglycerol in the cytosol. CDP-diacylglycerol synthetase (n-C12:0) (EC 2.7.7.41), encoded by CYAN10605_RS08370.
- Glycerol-3-phosphate + CDP-1,2-didodecanoylglycerol ⇌ CMP + Phosphatidylglycerophosphate didodecanoyl in the cytosol. Phosphatidylglycerol synthase (n-C12:0) (EC 2.7.8.5), encoded by CYAN10605_RS14715.
- ATP + 1,2-Diacyl-sn-glycerol didodecanoyl ⇌ ADP + 1,2-didodecanoyl-sn-glycerol 3-phosphate in the cytosol. diacylglycerol kinase (n-C12:0) (EC 2.7.1.107), encoded by CYAN10605_RS04855.
- Glycerol-3-phosphate + Myristoyl-ACP → ACP + 1-tetradecanoyl-sn-glycerol 3-phosphate in the cytosol. glycerol-3-phosphate acyltransferase (C14:0) (EC 2.3.1.15), encoded by CYAN10605_RS08835 and CYAN10605_RS07555.
- H+ + Myristoyl-ACP + 1-tetradecanoyl-sn-glycerol 3-phosphate → ACP + 1,2-ditetradecanoyl-sn-glycerol 3-phosphate in the cytosol. 1-tetradecanoyl-sn-glycerol 3-phosphate O-acyltransferase (n-C14:0) (EC 2.3.1.51), encoded by CYAN10605_RS01905.
- CTP + 1,2-ditetradecanoyl-sn-glycerol 3-phosphate ⇌ PPi + H+ + CDP-1,2-ditetradecanoylglycerol in the cytosol. CDP-diacylglycerol synthetase (n-C14:0) (EC 2.7.7.41), encoded by CYAN10605_RS08370.
- Glycerol-3-phosphate + CDP-1,2-ditetradecanoylglycerol ⇌ CMP + Phosphatidylglycerophosphate ditetradecanoyl in the cytosol. Phosphatidylglycerol synthase (n-C14:0) (EC 2.7.8.5), encoded by CYAN10605_RS14715.
- ATP + 1,2-Diacyl-sn-glycerol ditetradecanoyl ⇌ ADP + 1,2-ditetradecanoyl-sn-glycerol 3-phosphate in the cytosol. diacylglycerol kinase (n-C14:0) (EC 2.7.1.107), encoded by CYAN10605_RS04855.
- 2 H+ + Glycerol-3-phosphate + Octadecenoyl-ACP → ACP + 1-octadec-11-enoyl-sn-glycerol 3-phosphate in the cytosol. glycerol-3-phosphate acyltransferase (C18:1) (EC 2.3.1.15), encoded by CYAN10605_RS08835 and CYAN10605_RS07555.
- H+ + Octadecenoyl-ACP + 1-octadec-11-enoyl-sn-glycerol 3-phosphate → ACP + 1,2-dioctadec-11-enoyl-sn-glycerol 3-phosphate in the cytosol. 1-octadec-7-enoyl-sn-glycerol 3-phosphate O-acyltransferase (n-C18:1) (EC 2.3.1.51), encoded by CYAN10605_RS01905.
- ATP + 1,2-Diacyl-sn-glycerol dioctadec-11-enoyl ⇌ ADP + 1,2-dioctadec-11-enoyl-sn-glycerol 3-phosphate in the cytosol. diacylglycerol kinase (n-C18:1) (EC 2.7.1.107), encoded by CYAN10605_RS04855.
- CTP + 1,2-dioctadec-11-enoyl-sn-glycerol 3-phosphate ⇌ PPi + H+ + CDP-1,2-dioctadec-11-enoylglycerol in the cytosol. CDP-diacylglycerol synthetase (n-C18:1) (EC 2.7.7.41), encoded by CYAN10605_RS08370.
- 2 H+ + Glycerol-3-phosphate + Tetradecenoyl-ACP → ACP + 1-tetradec-7-enoyl-sn-glycerol 3-phosphate in the cytosol. glycerol-3-phosphate acyltransferase (C14:1) (EC 2.3.1.15), encoded by CYAN10605_RS08835 and CYAN10605_RS07555.
- H+ + Tetradecenoyl-ACP + 1-tetradec-7-enoyl-sn-glycerol 3-phosphate → ACP + 1,2-ditetradec-7-enoyl-sn-glycerol 3-phosphate in the cytosol. 1-tetradec-7-enoyl-sn-glycerol 3-phosphate O-acyltransferase (n-C14:1) (EC 2.3.1.51), encoded by CYAN10605_RS01905.
- 2 H+ + Glycerol-3-phosphate + Hexadecenoyl-ACP → ACP + 1-hexadec-9-enoyl-sn-glycerol 3-phosphate in the cytosol. glycerol-3-phosphate acyltransferase (C16:1) (EC 2.3.1.15), encoded by CYAN10605_RS08835 and CYAN10605_RS07555.
- H+ + Hexadecenoyl-ACP + 1-hexadec-9-enoyl-sn-glycerol 3-phosphate → ACP + 1,2-dihexadec-9-enoyl-sn-glycerol 3-phosphate in the cytosol. 1-hexadec-7-enoyl-sn-glycerol 3-phosphate O-acyltransferase (n-C16:1) (EC 2.3.1.51), encoded by CYAN10605_RS01905.
- CTP + 1,2-dihexadec-9-enoyl-sn-glycerol 3-phosphate ⇌ PPi + H+ + CDP-1,2-dihexadec-9-enoylglycerol in the cytosol. CDP-diacylglycerol synthetase (n-C16:1) (EC 2.7.7.41), encoded by CYAN10605_RS08370.
- Glycerol-3-phosphate + CDP-1,2-dihexadec-9-enoylglycerol ⇌ CMP + Phosphatidylglycerophosphate dihexadec-9-enoyl in the cytosol. Phosphatidylglycerol synthase (n-C16:1) (EC 2.7.8.5), encoded by CYAN10605_RS14715.
- ATP + 1,2-Diacyl-sn-glycerol dihexadec-9-enoyl ⇌ ADP + 1,2-dihexadec-9-enoyl-sn-glycerol 3-phosphate in the cytosol. diacylglycerol kinase (n-C16:1) (EC 2.7.1.107), encoded by CYAN10605_RS04855.
- 2 H+ + Glycerol-3-phosphate + Palmitoyl-ACP → ACP + 1-hexadecanoyl-sn-glycerol 3-phosphate in the cytosol. glycerol-3-phosphate acyltransferase (C16:0) (EC 2.3.1.15), encoded by CYAN10605_RS08835 and CYAN10605_RS07555.
- H+ + Palmitoyl-ACP + 1-hexadecanoyl-sn-glycerol 3-phosphate → ACP + 1,2-dihexadecanoyl-sn-glycerol 3-phosphate in the cytosol. 1-hexadecanoyl-sn-glycerol 3-phosphate O-acyltransferase (n-C16:0) (EC 2.3.1.51), encoded by CYAN10605_RS01905.
- ATP + 1,2-Diacyl-sn-glycerol dihexadecanoyl ⇌ ADP + 1,2-dihexadecanoyl-sn-glycerol 3-phosphate in the cytosol. diacylglycerol kinase (n-C16:0) (EC 2.7.1.107), encoded by CYAN10605_RS04855.
- CTP + 1,2-dihexadecanoyl-sn-glycerol 3-phosphate ⇌ PPi + H+ + CDP-1,2-dihexadecanoylglycerol in the cytosol. CDP-diacylglycerol synthetase (n-C16:0) (EC 2.7.7.41), encoded by CYAN10605_RS08370.
- H2O + Glycerophosphocholine → H+ + Glycerol-3-phosphate + Choline in the cytosol. sn-Glycero-3-phosphocholine glycerophosphohydrolase (EC 3.1.4.2, 3.1.4.46), encoded by CYAN10605_RS10880.
- H2O + Glycerophosphoethanolamine → H+ + Glycerol-3-phosphate + Aminoethanol in the cytosol. sn-Glycero-3-phosphoethanolamine glycerophosphohydrolase (EC 3.1.4.2, 3.1.4.46), encoded by CYAN10605_RS10880.

Subsystem: Glycerophospholipid metabolism